# Phosphatidylethanolamine Biosynthesis PE(15:0/20:5(5Z,8Z,11Z,14Z,16E)-OH(18R)) (SMP0127154, PW128773)

Organism: Homo sapiens
Category: Metabolite Pathway / Metabolic

## Description
Phosphatidylethanolamines (PE) are a class of phospholipids that incorporate a phosphoric acid headgroup into a diacylglycerol backbone. They are the second most abundant phospholipid in eukaryotic cell membranes, and contrary to phosphatidylcholine, it is concentrated with phosphatidylserine in the cell membrane's inner leaflet. In Homo sapiens, there exist two phosphatidylethanolamine biosynthesis pathways. In the visualization, all enzymes that are dark green in colour are membrane-localized. The first pathway synthesizes phosphatidylethanolamine from ethanolamine via the Kennedy pathway. First, the cytosol-localized enzyme choline/ethanolamine kinase catalyzes the conversion of choline into phosphocholine. Second, choline-phosphate cytidylyltransferase, localized to the endoplasmic reticulum membrane, catalyzes the conversion of phosphocholine to CDP-choline. Last, choline/ethanolaminephosphotransferase catalyzes phosphatidylcholine biosynthesis from CDP-choline. It requires either magnesium or manganese ions as cofactors. Phosphatidylethanolamine is also synthesized from phosphatidylserine at the mitochondrial inner membrane by phosphatidylserine decarboxylase. Phosphatidylserine, itself, is synthesized using a base-exchange reaction with phosphatidylcholine. This reaction is catalyzed by phosphatidylserine synthase which is located in the endoplasmic reticulum membrane.

## Reactions among these elements
1. Ethanolamine + Adenosine triphosphate => O-Phosphoethanolamine + Adenosine diphosphate + Hydrogen Ion; catalysed by Choline/ethanolamine kinase (CHKA)
2. Cytidine triphosphate + O-Phosphoethanolamine => Pyrophosphate + CDP-ethanolamine; catalysed by Ethanolamine-phosphate cytidylyltransferase (PCYT2)

## Proteins
Choline/ethanolamine kinase (CHKB, Q9Y259); Ethanolamine-phosphate cytidylyltransferase (PCYT2, Q99447); PhosphatidylSerine SYnthase; Choline/EthanolaminePhosphoTransferase

## Genes in the diagram
CHKA, PTDSS1, PISD, CEPT1

## Metabolites
Adenosine diphosphate; Adenosine triphosphate; Carbon dioxide; CDP-ethanolamine; Choline; Cytidine monophosphate; Cytidine triphosphate; Ethanolamine; Hydrogen Ion; L-Serine; O-Phosphoethanolamine; Phosphatidylcholine; Pyrophosphate

## References
PMID 22791820, PMID 10893425, PMID 19915674, PMID 1618328, PMID 16554811, PMID 15489334, PMID 9083101, PMID 14702039